# Biosynthesis of secondary metabolites - Mannheimia haemolytica D174 (part 2 of 2)
KEGG pathway mhao01110
Organism: Mannheimia haemolytica D174 (Prokaryotes > Bacteria > other Gammaproteobacteria > Mannheimia)
The steps and any description are KEGG's general ones. This genome's genes are matched to them by orthology.

Further reactions:
  Indoleglycerol phosphate <=> Indole. Indoleglycerol phosphate <=> Indole + D-Glyceraldehyde 3-phosphate (R02340, EC 4.2.1.20). Catalysed by tryptophan synthase alpha chain: J451_02785; tryptophan synthase beta chain: J451_02790.
  L-Methionine <=> S-Adenosyl-L-methionine. Orthophosphate + Diphosphate + S-Adenosyl-L-methionine <=> ATP + L-Methionine + H2O (R00177, EC 2.5.1.6). Catalysed by S-adenosylmethionine synthetase: J451_11735.
  dTDP-glucose <=> dTDP-4-oxo-6-deoxy-D-glucose. dTDP-glucose <=> dTDP-4-oxo-6-deoxy-D-glucose + H2O (R06513, EC 4.2.1.46). Catalysed by dTDP-glucose 4,6-dehydratase: J451_10260.
  L-Arogenate <=> L-Phenylalanine. L-Arogenate <=> L-Phenylalanine + H2O + CO2 (R00691, EC 4.2.1.51). Catalysed by chorismate mutase / prephenate dehydratase: pheA.
  L-Glutamate + L-Cysteine => gamma-L-Glutamyl-L-cysteine. ATP + L-Glutamate + L-Cysteine <=> ADP + Orthophosphate + gamma-L-Glutamyl-L-cysteine (R00894, EC 6.3.2.2). Catalysed by glutamate---cysteine ligase: J451_06235.
  trans,trans-Farnesyl diphosphate <=> di-trans,poly-cis-Undecaprenyl diphosphate. trans,trans-Farnesyl diphosphate + 8 Isopentenyl diphosphate <=> di-trans,poly-cis-Undecaprenyl diphosphate + 8 Diphosphate (R06447, EC 2.5.1.31). Catalysed by undecaprenyl diphosphate synthase: J451_13315.
  trans,trans-Farnesyl diphosphate <=> all-trans-Octaprenyl diphosphate. trans,trans-Farnesyl diphosphate + 5 Isopentenyl diphosphate <=> all-trans-Octaprenyl diphosphate + 5 Diphosphate (R09248, EC 2.5.1.90). Catalysed by octaprenyl-diphosphate synthase: J451_06475.
  Acyl-carrier protein + Malonyl-CoA <=> Malonyl-[acyl-carrier protein]. Malonyl-CoA + Acyl-carrier protein <=> CoA + Malonyl-[acyl-carrier protein] (R01626, EC 2.3.1.39). Catalysed by [acyl-carrier-protein] S-malonyltransferase: J451_06485.
  Acetyl-CoA <=> Malonyl-CoA. ATP + Acetyl-CoA + HCO3- <=> ADP + Orthophosphate + Malonyl-CoA (R00742, EC 6.4.1.2). Catalysed by acetyl-CoA carboxylase, biotin carboxylase subunit: J451_09410; acetyl-CoA carboxylase carboxyl transferase subunit alpha: J451_07265; acetyl-CoA carboxylase carboxyl transferase subunit beta: J451_01880; acetyl-CoA carboxylase biotin carboxyl carrier protein: J451_09415.
  Malonyl-CoA <=> Dodecanoyl-[acyl-carrier protein]. Malonyl-CoA + Acetyl-CoA <=> Dodecanoyl-[acyl-carrier protein] (R11671). Catalysed by 3-oxoacyl-[acyl-carrier protein] reductase: fabG (J451_06495), fabG (J451_07145); enoyl-[acyl-carrier protein] reductase I: J451_01430; [acyl-carrier-protein] S-malonyltransferase: J451_06485.
  L-Aspartate <=> Oxaloacetate. L-Aspartate + 2-Oxoglutarate <=> Oxaloacetate + L-Glutamate (R00355, EC 2.6.1.1). Catalysed by aspartate aminotransferase: J451_01890.
  Oxaloacetate <=> Phosphoenolpyruvate. ATP + Oxaloacetate <=> ADP + Phosphoenolpyruvate + CO2 (R00341, EC 4.1.1.49). Catalysed by phosphoenolpyruvate carboxykinase (ATP): J451_13330.
  Phosphoenolpyruvate + Glycerone <=> Pyruvate + Glycerone phosphate (R01012, EC 2.7.1.121). Catalysed by phosphoenolpyruvate---glycerone phosphotransferase subunit DhaK: J451_04800.
  Pyruvate <=> Phosphoenolpyruvate. ATP + Pyruvate <=> ADP + Phosphoenolpyruvate (R00200, EC 2.7.1.40). Catalysed by pyruvate kinase: J451_04710.
  Pyruvate <=> Acetyl-CoA. Pyruvate + CoA + NAD+ <=> Acetyl-CoA + CO2 + NADH + H+ (R00209, EC 1.2.1.104). Catalysed by pyruvate dehydrogenase E1 component: aceE (J451_00140); dihydrolipoyl dehydrogenase: J451_00150; pyruvate dehydrogenase E2 component (dihydrolipoyllysine-residue acetyltransferase): aceF (J451_00145).
  4-Coumarate <=> 4-Hydroxystyrene. 4-Coumarate <=> 4-Hydroxystyrene + CO2 (R02952, EC 4.1.1.102). Catalysed by flavin prenyltransferase: J451_00420.
  L-Tyrosine <=> 3-(4-Hydroxyphenyl)pyruvate. L-Tyrosine + 2-Oxoglutarate <=> 3-(4-Hydroxyphenyl)pyruvate + L-Glutamate (R00734, EC 2.6.1.1, 2.6.1.9). Catalysed by aspartate aminotransferase: J451_01890; histidinol-phosphate aminotransferase: J451_00205, J451_06015.
  Dimethylallyl diphosphate <=> tRNA containing 6-isopentenyladenosine. Dimethylallyl diphosphate + tRNA adenine <=> Diphosphate + tRNA containing 6-isopentenyladenosine (R01122, EC 2.5.1.75). Catalysed by tRNA dimethylallyltransferase: miaA (J451_06545).
  Dimethylallyl diphosphate <=> 1-Hydroxy-2-methyl-2-butenyl 4-diphosphate. Dimethylallyl diphosphate + 2 Oxidized ferredoxin + H2O <=> 1-Hydroxy-2-methyl-2-butenyl 4-diphosphate + 2 Reduced ferredoxin + 2 H+ (R08210, EC 1.17.7.4). Catalysed by 4-hydroxy-3-methylbut-2-en-1-yl diphosphate reductase: ispH.
  Menaquinone <=> Menaquinol. Menaquinone + H+ + NADH <=> Menaquinol + NAD+ (R02964, EC 1.6.5.2). Catalysed by NAD(P)H dehydrogenase (quinone): J451_09795.
  Phylloquinol <=> Phylloquinone. Phylloquinone + NADH + H+ <=> Phylloquinol + NAD+ (R03816, EC 1.6.5.2). Catalysed by NAD(P)H dehydrogenase (quinone): J451_09795.
  L-Valine <=> 3-Methyl-2-oxobutanoic acid. L-Valine + Pyruvate <=> 3-Methyl-2-oxobutanoic acid + L-Alanine (R01215, EC 2.6.1.66). Catalysed by alanine-synthesizing transaminase: J451_04355.
  2-Oxoglutarate <=> Succinyl-CoA. 2-Oxoglutarate + CoA + NAD+ <=> Succinyl-CoA + CO2 + NADH + H+ (R08549, EC 1.2.1.105). Catalysed by 2-oxoglutarate dehydrogenase E1 component: J451_01040; dihydrolipoyl dehydrogenase: J451_00150; 2-oxoglutarate dehydrogenase E2 component (dihydrolipoamide succinyltransferase): J451_01035.
  L-Glutamate <=> L-Glutamyl 5-phosphate. ATP + L-Glutamate <=> ADP + L-Glutamyl 5-phosphate (R00239, EC 2.7.2.11). Catalysed by glutamate 5-kinase: J451_12715.
  L-Glutamate <=> N-Acetyl-L-glutamate. Acetyl-CoA + L-Glutamate <=> CoA + N-Acetyl-L-glutamate (R00259, EC 2.3.1.1). Catalysed by amino-acid N-acetyltransferase: J451_02080.
  N-Acetyl-L-glutamate <=> N-Acetyl-L-glutamate 5-phosphate. ATP + N-Acetyl-L-glutamate <=> ADP + N-Acetyl-L-glutamate 5-phosphate (R02649, EC 2.7.2.8). Catalysed by acetylglutamate kinase: J451_04235.
  L-Glutamate + L-Aspartate 4-semialdehyde <=> 2-Oxoglutarate + L-2,4-Diaminobutanoate (R06977, EC 2.6.1.76). Catalysed by diaminobutyrate-2-oxoglutarate transaminase: J451_09780.
  Links L-2,4-Diaminobutanoate and 1,3-Diaminopropane. L-2,4-Diaminobutanoate <=> 1,3-Diaminopropane + CO2 (R07650, EC 4.1.1.86). Catalysed by L-2,4-diaminobutyrate decarboxylase: J451_09785.
  Uroporphyrinogen I <=> Coproporphyrinogen I. Uroporphyrinogen I <=> Coproporphyrinogen I + 4 CO2 (R04972, EC 4.1.1.37). Catalysed by uroporphyrinogen decarboxylase: hemE.
  Heme <=> Biliverdin-IX-delta. Heme + 3 Reduced acceptor + 3 Oxygen <=> Biliverdin-IX-delta + CO + Fe2+ + 3 Acceptor + 3 H2O (R11816, EC 1.14.99.58). Catalysed by heme oxygenase (biliverdin-IX-beta and delta-forming): J451_10730.
  3-Phospho-D-glycerate <=> 3-Phospho-D-glyceroyl phosphate. ATP + 3-Phospho-D-glycerate <=> ADP + 3-Phospho-D-glyceroyl phosphate (R01512, EC 2.7.2.3). Catalysed by phosphoglycerate kinase: J451_04540.
  3-Phospho-D-glycerate <=> 3-Phosphonooxypyruvate. 3-Phospho-D-glycerate + NAD+ <=> 3-Phosphonooxypyruvate + NADH + H+ (R01513, EC 1.1.1.95). Catalysed by D-3-phosphoglycerate dehydrogenase / 2-oxoglutarate reductase: J451_10340.
  L-Serine <=> Pyruvate. L-Serine <=> Pyruvate + Ammonia (R00220, EC 4.3.1.17, 4.3.1.19). Catalysed by L-serine dehydratase: J451_12085; threonine dehydratase: J451_10325.
  L-Serine <=> O-Phospho-L-serine. O-Phospho-L-serine + H2O <=> L-Serine + Orthophosphate (R00582, EC 3.1.3.3). Catalysed by phosphoserine phosphatase: J451_05325.
  O-Phospho-L-serine <=> 3-Phosphonooxypyruvate. O-Phospho-L-serine + 2-Oxoglutarate <=> 3-Phosphonooxypyruvate + L-Glutamate (R04173, EC 2.6.1.52). Catalysed by phosphoserine aminotransferase: J451_00230.
  L-Cystathionine <=> L-Homocysteine. L-Cystathionine + H2O <=> L-Homocysteine + Ammonia + Pyruvate (R01286, EC 4.4.1.13). Catalysed by cysteine-S-conjugate beta-lyase: J451_12190.
  L-Homocysteine <=> L-Methionine. 5-Methyltetrahydrofolate + L-Homocysteine <=> Tetrahydrofolate + L-Methionine (R00946, EC 2.1.1.13). Catalysed by 5-methyltetrahydrofolate--homocysteine methyltransferase: metH (J451_11270).
  2-(2'-Methylthio)ethylmalic acid <=> 3-(2'-Methylthio)ethylmalic acid (R08620, EC 4.2.1.170). Catalysed by 3-isopropylmalate/(R)-2-methylmalate dehydratase large subunit: J451_10710.
  2-Oxo-5-methylthiopentanoic acid <=> Homomethionine. 2-Oxo-5-methylthiopentanoic acid + L-Amino acid <=> Homomethionine + 2-Oxo acid (R08622, EC 2.6.1.-). Catalysed by branched-chain amino acid aminotransferase: J451_04670.
  L-Homocysteine <=> L-Methionine. 5-Methyltetrahydropteroyltri-L-glutamate + L-Homocysteine <=> Tetrahydropteroyltri-L-glutamate + L-Methionine (R04405, EC 2.1.1.14). Catalysed by 5-methyltetrahydropteroyltriglutamate--homocysteine methyltransferase: J451_05120.
  D-Glycerate <=> 2-Phospho-D-glycerate. D-Glycerate + ATP <=> 2-Phospho-D-glycerate + ADP (R08572, EC 2.7.1.165). Catalysed by glycerate 2-kinase: J451_07325.
  2-Phospho-D-glycerate <=> Phosphoenolpyruvate. 2-Phospho-D-glycerate <=> Phosphoenolpyruvate + H2O (R00658, EC 4.2.1.11). Catalysed by enolase 1/2/3: eno (J451_11905).
  2-Phospho-D-glycerate <=> 3-Phospho-D-glycerate (R01518, EC 5.4.2.11). Catalysed by 2,3-bisphosphoglycerate-dependent phosphoglycerate mutase: gpmA (J451_02990).
  Ammonia <=> L-Glutamine. L-Glutamine + H2O <=> L-Glutamate + Ammonia (R00256, EC 6.3.5.5). Catalysed by carbamoyl-phosphate synthase large subunit: carB; carbamoyl-phosphate synthase small subunit: J451_08040.
  L-Proline <=> (S)-1-Pyrroline-5-carboxylate. L-Proline + NAD+ <=> (S)-1-Pyrroline-5-carboxylate + NADH + H+ (R01248, EC 1.5.1.2). Catalysed by pyrroline-5-carboxylate reductase: J451_05580.
  L-Proline <=> (S)-1-Pyrroline-5-carboxylate. L-Proline + NADP+ <=> (S)-1-Pyrroline-5-carboxylate + NADPH + H+ (R01251, EC 1.5.1.2). Catalysed by pyrroline-5-carboxylate reductase: J451_05580.
  L-Proline <=> (S)-1-Pyrroline-5-carboxylate. L-Proline + Quinone <=> (S)-1-Pyrroline-5-carboxylate + Hydroquinone (R01253, EC 1.5.5.2). Catalysed by RHH-type transcriptional regulator, proline utilization regulon repressor / proline dehydrogenase / delta 1-pyrroline-5-carboxylate dehydrogenase: putA (J451_09615).
  ATP + Glycerol <=> ADP + sn-Glycerol 3-phosphate (R00847, EC 2.7.1.30). Catalysed by glycerol kinase: glpK (J451_08545).
  CDP-diacylglycerol <=> Phosphatidylserine. CDP-diacylglycerol + L-Serine <=> CMP + Phosphatidylserine (R01800, EC 2.7.8.8). Catalysed by CDP-diacylglycerol---serine O-phosphatidyltransferase: pssA (J451_10380).
  Phosphatidylserine <=> Phosphatidylethanolamine. Phosphatidylserine <=> Phosphatidylethanolamine + CO2 (R02055, EC 4.1.1.65). Catalysed by phosphatidylserine decarboxylase: psd (J451_06195), psd (J451_12700).
  Phosphatidate <=> CDP-diacylglycerol. CTP + Phosphatidate <=> Diphosphate + CDP-diacylglycerol (R01799, EC 2.7.7.41). Catalysed by phosphatidate cytidylyltransferase: J451_13310.
  Phosphatidate <=> 1-Acyl-sn-glycerol 3-phosphate. Phosphatidate + CoA <=> 1-Acyl-sn-glycerol 3-phosphate + Acyl-CoA (R02241, EC 2.3.1.51). Catalysed by 1-acyl-sn-glycerol-3-phosphate acyltransferase: J451_07255.
  1,2-Diacyl-sn-glycerol <=> Phosphatidate. ATP + 1,2-Diacyl-sn-glycerol <=> ADP + Phosphatidate (R02240, EC 2.7.1.107). Catalysed by diacylglycerol kinase (ATP): J451_01780.
  ADP <=> ATP. ATP + NDP <=> ADP + Nucleoside triphosphate (R00331, EC 2.7.4.6). Catalysed by nucleoside-diphosphate kinase: ndk (J451_12110).
  L-Ornithine <=> L-Glutamate 5-semialdehyde. L-Ornithine + 2-Oxoglutarate <=> L-Glutamate 5-semialdehyde + L-Glutamate (R00667, EC 2.6.1.13). Catalysed by ornithine--oxo-acid transaminase: rocD (J451_09625).
  L-Glutamate 5-semialdehyde <=> L-Glutamyl 5-phosphate. L-Glutamate 5-semialdehyde + Orthophosphate + NADP+ <=> L-Glutamyl 5-phosphate + NADPH + H+ (R03313, EC 1.2.1.41). Catalysed by glutamate-5-semialdehyde dehydrogenase: J451_06520.
  N-Acetyl-L-glutamate 5-semialdehyde <=> N-Acetyl-L-glutamate 5-phosphate. N-Acetyl-L-glutamate 5-semialdehyde + Orthophosphate + NADP+ <=> N-Acetyl-L-glutamate 5-phosphate + NADPH + H+ (R03443, EC 1.2.1.38). Catalysed by N-acetyl-gamma-glutamyl-phosphate reductase: J451_04240.
  sn-Glycerol 3-phosphate <=> Glycerone phosphate. sn-Glycerol 3-phosphate + NAD+ <=> Glycerone phosphate + NADH + H+ (R00842, EC 1.1.1.94). Catalysed by glycerol-3-phosphate dehydrogenase (NAD(P)+): J451_06130.
  sn-Glycerol 3-phosphate <=> Glycerone phosphate. sn-Glycerol 3-phosphate + NADP+ <=> Glycerone phosphate + NADPH + H+ (R00844, EC 1.1.1.94). Catalysed by glycerol-3-phosphate dehydrogenase (NAD(P)+): J451_06130.
  sn-Glycerol 3-phosphate <=> Glycerone phosphate. sn-Glycerol 3-phosphate + FAD <=> Glycerone phosphate + FADH2 (R00848, EC 1.1.5.3). Catalysed by glycerol-3-phosphate dehydrogenase: J451_07950.
  sn-Glycerol 3-phosphate <=> 1-Acyl-sn-glycerol 3-phosphate. sn-Glycerol 3-phosphate + Acyl-CoA <=> 1-Acyl-sn-glycerol 3-phosphate + CoA (R00851, EC 2.3.1.15). Catalysed by glycerol-3-phosphate O-acyltransferase: J451_11935.
  sn-Glycerol 3-phosphate <=> 1-Acyl-sn-glycerol 3-phosphate. Acyl phosphate + sn-Glycerol 3-phosphate <=> 1-Acyl-sn-glycerol 3-phosphate + Orthophosphate (R12241, EC 2.3.1.275). Catalysed by acyl phosphate:glycerol-3-phosphate acyltransferase: J451_03990.
  D-Ribulose 5-phosphate <=> D-Xylulose 5-phosphate (R01529, EC 5.1.3.1). Catalysed by ribulose-phosphate 3-epimerase: J451_06310.
  2-Polyprenyl-6-methoxyphenol <=> 2-Polyprenyl-6-methoxy-1,4-benzoquinone. 2-Polyprenyl-6-methoxyphenol + Oxygen <=> 2-Polyprenyl-6-methoxy-1,4-benzoquinone + H2O (R08773, EC 1.14.13.-). Catalysed by 2-octaprenyl-6-methoxyphenol hydroxylase: J451_11885.
  2-Polyprenyl-6-methoxy-1,4-benzoquinone <=> 2-Polyprenyl-3-methyl-6-methoxy-1,4-benzoquinone. 2-Polyprenyl-6-methoxy-1,4-benzoquinone + S-Adenosyl-L-methionine <=> 2-Polyprenyl-3-methyl-6-methoxy-1,4-benzoquinone + S-Adenosyl-L-homocysteine (R08774). Catalysed by demethylmenaquinone methyltransferase / 2-methoxy-6-polyprenyl-1,4-benzoquinol methylase: ubiE.
  2-Polyprenyl-3-methyl-6-methoxy-1,4-benzoquinone <=> 2-Polyprenyl-3-methyl-5-hydroxy-6-methoxy-1,4-benzoquinone. 2-Polyprenyl-3-methyl-6-methoxy-1,4-benzoquinone + Reduced acceptor + Oxygen <=> 2-Polyprenyl-3-methyl-5-hydroxy-6-methoxy-1,4-benzoquinone + Acceptor + H2O (R08775, EC 1.14.13.-). Catalysed by 3-demethoxyubiquinol 3-hydroxylase: ubiF.
  D-Fructose 6-phosphate <=> D-Fructose 1,6-bisphosphate. ATP + D-Fructose 6-phosphate <=> ADP + D-Fructose 1,6-bisphosphate (R00756, EC 2.7.1.11). Catalysed by 6-phosphofructokinase 1: J451_03790.
  D-Fructose 1,6-bisphosphate <=> Glycerone phosphate + D-Glyceraldehyde 3-phosphate (R01068, EC 4.1.2.13). Catalysed by fructose-bisphosphate aldolase, class II: J451_04535.
  D-Glyceraldehyde 3-phosphate <=> Glycerone phosphate (R01015, EC 5.3.1.1). Catalysed by triosephosphate isomerase (TIM): J451_06260.
  D-Glyceraldehyde 3-phosphate <=> 3-Phospho-D-glyceroyl phosphate. D-Glyceraldehyde 3-phosphate + Orthophosphate + NAD+ <=> 3-Phospho-D-glyceroyl phosphate + NADH + H+ (R01061, EC 1.2.1.12). Catalysed by glyceraldehyde 3-phosphate dehydrogenase (phosphorylating): J451_01140.
  D-Glyceraldehyde 3-phosphate + D-Fructose 6-phosphate <=> D-Erythrose 4-phosphate + D-Xylulose 5-phosphate. D-Fructose 6-phosphate + D-Glyceraldehyde 3-phosphate <=> D-Erythrose 4-phosphate + D-Xylulose 5-phosphate (R01067, EC 2.2.1.1). Catalysed by transketolase: J451_12215.
  D-Glyceraldehyde 3-phosphate + Sedoheptulose 7-phosphate <=> D-Xylulose 5-phosphate + D-Ribose 5-phosphate. Sedoheptulose 7-phosphate + D-Glyceraldehyde 3-phosphate <=> D-Ribose 5-phosphate + D-Xylulose 5-phosphate (R01641, EC 2.2.1.1). Catalysed by transketolase: J451_12215.
  D-Ribose 5-phosphate <=> 5-Phospho-alpha-D-ribose 1-diphosphate. ATP + D-Ribose 5-phosphate <=> AMP + 5-Phospho-alpha-D-ribose 1-diphosphate (R01049, EC 2.7.6.1). Catalysed by ribose-phosphate pyrophosphokinase: J451_00130.
  D-Ribose 5-phosphate <=> D-Ribulose 5-phosphate (R01056, EC 5.3.1.6). Catalysed by ribose 5-phosphate isomerase A: J451_10335.
  D-Fructose 6-phosphate <=> D-Fructose 1,6-bisphosphate. D-Fructose 1,6-bisphosphate + H2O <=> D-Fructose 6-phosphate + Orthophosphate (R00762, EC 3.1.3.11). Catalysed by fructose-1,6-bisphosphatase I: J451_10105.
  2-Oxoadipate <=> Glutaryl-CoA. 2-Oxoadipate + CoA + NAD+ <=> Glutaryl-CoA + CO2 + NADH + H+ (R01933, EC 1.2.1.-). Catalysed by dihydrolipoyl dehydrogenase: J451_00150; 2-oxoglutarate dehydrogenase E2 component (dihydrolipoamide succinyltransferase): J451_01035.
  Indole <=> L-Tryptophan. L-Serine + Indole <=> L-Tryptophan + H2O (R00674, EC 4.2.1.20). Catalysed by tryptophan synthase alpha chain: J451_02785; tryptophan synthase beta chain: J451_02790.
  Prephenate <=> 3-(4-Hydroxyphenyl)pyruvate. Prephenate + NAD+ <=> 3-(4-Hydroxyphenyl)pyruvate + CO2 + NADH + H+ (R01728, EC 1.3.1.12). Catalysed by chorismate mutase / prephenate dehydrogenase: J451_04695.
  Isocitrate <=> Oxalosuccinate. Isocitrate + NADP+ <=> Oxalosuccinate + NADPH + H+ (R01899, EC 1.1.1.42). Catalysed by isocitrate dehydrogenase: J451_01955.
  Oxalosuccinate <=> 2-Oxoglutarate. Oxalosuccinate <=> 2-Oxoglutarate + CO2 (R00268, EC 1.1.1.42). Catalysed by isocitrate dehydrogenase: J451_01955.
  (S)-Malate <=> Fumarate. (S)-Malate <=> Fumarate + H2O (R01082, EC 4.2.1.2). Catalysed by fumarate hydratase, class II: J451_07425.
  alpha-D-Glucose 6-phosphate <=> beta-D-Glucose 6-phosphate (R02739, EC 5.1.3.15, 5.3.1.9). Catalysed by glucose-6-phosphate 1-epimerase: J451_10110; glucose-6-phosphate isomerase: J451_04400.
  beta-D-Glucose 6-phosphate <=> D-Glucono-1,5-lactone 6-phosphate. beta-D-Glucose 6-phosphate + NADP+ <=> D-Glucono-1,5-lactone 6-phosphate + NADPH + H+ (R02736, EC 1.1.1.363, 1.1.1.49). Catalysed by glucose-6-phosphate 1-dehydrogenase: J451_05935.
  D-Glucono-1,5-lactone 6-phosphate <=> 6-Phospho-D-gluconate. D-Glucono-1,5-lactone 6-phosphate + H2O <=> 6-Phospho-D-gluconate (R02035, EC 3.1.1.31). Catalysed by 6-phosphogluconolactonase: J451_05930.
  6-Phospho-D-gluconate <=> D-Ribulose 5-phosphate. 6-Phospho-D-gluconate + NADP+ <=> D-Ribulose 5-phosphate + CO2 + NADPH + H+ (R01528, EC 1.1.1.44). Catalysed by 6-phosphogluconate dehydrogenase: J451_05915.
  6-Phospho-D-gluconate <=> D-Ribulose 5-phosphate. 6-Phospho-D-gluconate + NAD+ <=> D-Ribulose 5-phosphate + CO2 + NADH + H+ (R10221, EC 1.1.1.343). Catalysed by 6-phosphogluconate dehydrogenase: J451_05915.
  beta-D-Glucose 6-phosphate <=> D-Glucono-1,5-lactone 6-phosphate. beta-D-Glucose 6-phosphate + NAD+ <=> D-Glucono-1,5-lactone 6-phosphate + NADH + H+ (R10907, EC 1.1.1.363). Catalysed by glucose-6-phosphate 1-dehydrogenase: J451_05935.
  alpha-D-Glucose 6-phosphate <=> beta-D-Fructose 6-phosphate (R02740, EC 5.3.1.9). Catalysed by glucose-6-phosphate isomerase: J451_04400.
  alpha-D-Glucose 6-phosphate <=> D-Fructose 6-phosphate (R13199, EC 5.3.1.9). Catalysed by glucose-6-phosphate isomerase: J451_04400.
  D-Glucono-1,5-lactone <=> D-Gluconic acid. D-Glucono-1,5-lactone + H2O <=> D-Gluconic acid (R01519, EC 3.1.1.17). Catalysed by gluconolactonase: J451_07975.
  D-Gluconic acid <=> 6-Phospho-D-gluconate. ATP + D-Gluconic acid <=> ADP + 6-Phospho-D-gluconate (R01737, EC 2.7.1.12). Catalysed by gluconokinase: idnK (J451_09250).
  D-Glucose 6-phosphate <=> D-Fructose 6-phosphate (R00771, EC 5.3.1.9). Catalysed by glucose-6-phosphate isomerase: J451_04400.
  1D-myo-Inositol 3-phosphate <=> myo-Inositol. 1D-myo-Inositol 3-phosphate + H2O <=> myo-Inositol + Orthophosphate (R01187, EC 3.1.3.25). Catalysed by myo-inositol-1(or 4)-monophosphatase: J451_05140.
  myo-Inositol <=> 2,4,6/3,5-Pentahydroxycyclohexanone. myo-Inositol + NAD+ <=> 2,4,6/3,5-Pentahydroxycyclohexanone + NADH + H+ (R01183, EC 1.1.1.18). Catalysed by myo-inositol 2-dehydrogenase / D-chiro-inositol 1-dehydrogenase: J451_09325.
  Starch <=> D-Glucose 1-phosphate. Starch + Orthophosphate <=> Amylose + D-Glucose 1-phosphate (R02111, EC 2.4.1.1). Catalysed by glycogen phosphorylase: J451_04920; 4-alpha-glucanotransferase: J451_04925, J451_11425.
  Starch <=> Maltose + Dextrin. Starch <=> Dextrin + Maltose (R02112, EC 3.2.1.1). Catalysed by alpha-amylase: malS (J451_04910).
  Maltodextrin <=> Maltose. Maltodextrin + H2O <=> Maltose (R11262, EC 3.2.1.1). Catalysed by alpha-amylase: malS.
  L-Homoserine <=> O-Succinyl-L-homoserine. Succinyl-CoA + L-Homoserine <=> CoA + O-Succinyl-L-homoserine (R01777, EC 2.3.1.46). Catalysed by homoserine O-acetyltransferase/O-succinyltransferase: J451_02820.
  O-Succinyl-L-homoserine <=> Succinate + L-Cystathionine. O-Succinyl-L-homoserine + L-Cysteine <=> L-Cystathionine + Succinate (R03260, EC 2.5.1.48). Catalysed by cystathionine gamma-synthase: J451_02000.
  Succinate <=> Succinyl-CoA. ATP + Succinate + CoA <=> ADP + Orthophosphate + Succinyl-CoA (R00405, EC 6.2.1.5). Catalysed by succinyl-CoA synthetase alpha subunit: J451_01025; succinyl-CoA synthetase beta subunit: sucC (J451_01030).
  Succinate <=> Fumarate. Quinone + Succinate <=> Hydroquinone + Fumarate (R02164, EC 1.3.5.1). Catalysed by succinate dehydrogenase flavoprotein subunit: J451_07510; succinate dehydrogenase iron-sulfur subunit: J451_07505; succinate dehydrogenase subunit C: J451_07500; succinate dehydrogenase subunit D: J451_07495.
  L-Threonine <=> 2-Oxobutanoate. L-Threonine <=> 2-Oxobutanoate + Ammonia (R00996, EC 4.3.1.19). Catalysed by threonine dehydratase: J451_10325.
  Fe-coproporphyrin III <=> Coproporphyrin III. Fe-coproporphyrin III + 2 H+ <=> Coproporphyrin III + Fe2+ (R11329, EC 4.99.1.9). Catalysed by protoporphyrin/coproporphyrin ferrochelatase: J451_10195.
  Aminofructose 6-phosphate <=> Iminoerythrose 4-phosphate. Aminofructose 6-phosphate + D-Ribose 5-phosphate <=> Iminoerythrose 4-phosphate + Sedoheptulose 7-phosphate (R06590, EC 2.2.1.1). Catalysed by transketolase: J451_12215.
  AMP <=> ADP. ATP + AMP <=> 2 ADP (R00127, EC 2.7.4.3). Catalysed by adenylate kinase: adk (J451_11240).
  IMP <=> 1-(5'-Phosphoribosyl)-5-formamido-4-imidazolecarboxamide. IMP + H2O <=> 1-(5'-Phosphoribosyl)-5-formamido-4-imidazolecarboxamide (R01127, EC 3.5.4.10). Catalysed by phosphoribosylaminoimidazolecarboxamide formyltransferase / IMP cyclohydrolase: J451_12090.
  IMP <=> Xanthosine 5'-phosphate. IMP + NAD+ + H2O <=> Xanthosine 5'-phosphate + NADH + H+ (R01130, EC 1.1.1.205). Catalysed by IMP dehydrogenase: J451_01500.
  Xanthosine 5'-phosphate <=> Xanthine. Xanthosine 5'-phosphate + Diphosphate <=> Xanthine + 5-Phospho-alpha-D-ribose 1-diphosphate (R02142, EC 2.4.2.22, 2.4.2.8). Catalysed by hypoxanthine phosphoribosyltransferase: J451_00445; xanthine phosphoribosyltransferase: J451_11605.
  Xanthosine 5'-phosphate <=> Xanthosine. Xanthosine 5'-phosphate + H2O <=> Xanthosine + Orthophosphate (R02719, EC 3.1.3.5). Catalysed by 5'/3'-nucleotidase: J451_06270; 5'-nucleotidase / UDP-sugar diphosphatase: ushA (J451_01775).
  Xanthosine <=> Xanthine. Xanthosine + Orthophosphate <=> Xanthine + alpha-D-Ribose 1-phosphate (R02297, EC 2.4.2.1). Catalysed by purine-nucleoside phosphorylase: deoD (J451_04270).
  L-Asparagine <=> L-Aspartate. ATP + L-Aspartate + Ammonia <=> AMP + Diphosphate + L-Asparagine (R00483, EC 6.3.1.1). Catalysed by aspartate--ammonia ligase: J451_08090.
  L-Asparagine <=> L-Aspartate. L-Asparagine + H2O <=> L-Aspartate + Ammonia (R00485, EC 3.5.1.1). Catalysed by L-asparaginase: J451_02230, J451_05500.
  N-Acetylornithine <=> L-Ornithine. N-Acetylornithine + H2O <=> Acetate + L-Ornithine (R00669, EC 3.5.1.16). Catalysed by acetylornithine deacetylase: J451_05600.
  Ethanol <=> Acetaldehyde. Ethanol + NADP+ <=> Acetaldehyde + NADPH + H+ (R00746, EC 1.1.1.2). Catalysed by alcohol dehydrogenase (NADP+): J451_06690.
  Ethanol <=> Acetaldehyde. Ethanol + NAD+ <=> Acetaldehyde + NADH + H+ (R00754, EC 1.1.1.1). Catalysed by acetaldehyde dehydrogenase / alcohol dehydrogenase: J451_04090.
  5-Phosphoribosylamine <=> 5-Phospho-alpha-D-ribose 1-diphosphate. 5-Phosphoribosylamine + Diphosphate + L-Glutamate <=> L-Glutamine + 5-Phospho-alpha-D-ribose 1-diphosphate + H2O (R01072, EC 2.4.2.14). Catalysed by amidophosphoribosyltransferase: J451_13645.
  L-Leucine <=> 4-Methyl-2-oxopentanoate. L-Leucine + 2-Oxoglutarate <=> 4-Methyl-2-oxopentanoate + L-Glutamate (R01090, EC 2.6.1.42). Catalysed by branched-chain amino acid aminotransferase: J451_04670.
  alpha-D-Glucose <=> beta-D-Glucose (R01602, EC 5.1.3.3). Catalysed by aldose 1-epimerase: J451_11805.
  N-Acetylornithine <=> N-Acetyl-L-glutamate 5-semialdehyde. N-Acetylornithine + 2-Oxoglutarate <=> N-Acetyl-L-glutamate 5-semialdehyde + L-Glutamate (R02283, EC 2.6.1.11). Catalysed by acetylornithine/N-succinyldiaminopimelate aminotransferase: J451_04230.
  5-Phosphoribosylamine <=> 5'-Phosphoribosylglycinamide. ATP + 5-Phosphoribosylamine + Glycine <=> ADP + Orthophosphate + 5'-Phosphoribosylglycinamide (R04144, EC 6.3.4.13). Catalysed by phosphoribosylamine---glycine ligase: J451_11440.
  5'-Phosphoribosylglycinamide <=> 5'-Phosphoribosyl-N-formylglycinamide. 10-Formyltetrahydrofolate + 5'-Phosphoribosylglycinamide <=> Tetrahydrofolate + 5'-Phosphoribosyl-N-formylglycinamide (R04325, EC 2.1.2.2). Catalysed by phosphoribosylglycinamide formyltransferase 1: J451_05095.
  5'-Phosphoribosyl-N-formylglycinamide <=> 2-(Formamido)-N1-(5'-phosphoribosyl)acetamidine. ATP + 5'-Phosphoribosyl-N-formylglycinamide + L-Glutamine + H2O <=> ADP + Orthophosphate + 2-(Formamido)-N1-(5'-phosphoribosyl)acetamidine + L-Glutamate (R04463, EC 6.3.5.3). Catalysed by phosphoribosylformylglycinamidine synthase: J451_08325.
  2-(Formamido)-N1-(5'-phosphoribosyl)acetamidine <=> Aminoimidazole ribotide. ATP + 2-(Formamido)-N1-(5'-phosphoribosyl)acetamidine <=> ADP + Orthophosphate + Aminoimidazole ribotide (R04208, EC 6.3.3.1). Catalysed by phosphoribosylformylglycinamidine cyclo-ligase: J451_05020.
  Aminoimidazole ribotide <=> 5-Carboxyamino-1-(5-phospho-D-ribosyl)imidazole. ATP + Aminoimidazole ribotide + HCO3- <=> ADP + Orthophosphate + 5-Carboxyamino-1-(5-phospho-D-ribosyl)imidazole (R07404, EC 6.3.4.18). Catalysed by 5-(carboxyamino)imidazole ribonucleotide synthase: J451_02235.
  5-Carboxyamino-1-(5-phospho-D-ribosyl)imidazole <=> 1-(5-Phospho-D-ribosyl)-5-amino-4-imidazolecarboxylate (R07405, EC 5.4.99.18). Catalysed by 5-(carboxyamino)imidazole ribonucleotide mutase: purE (J451_02225).
  1-(5-Phospho-D-ribosyl)-5-amino-4-imidazolecarboxylate <=> 1-(5'-Phosphoribosyl)-5-amino-4-(N-succinocarboxamide)-imidazole. ATP + 1-(5-Phospho-D-ribosyl)-5-amino-4-imidazolecarboxylate + L-Aspartate <=> ADP + Orthophosphate + 1-(5'-Phosphoribosyl)-5-amino-4-(N-succinocarboxamide)-imidazole (R04591, EC 6.3.2.6). Catalysed by phosphoribosylaminoimidazole-succinocarboxamide synthase: J451_10020.
  1-(5'-Phosphoribosyl)-5-amino-4-(N-succinocarboxamide)-imidazole <=> 1-(5'-Phosphoribosyl)-5-amino-4-imidazolecarboxamide. 1-(5'-Phosphoribosyl)-5-amino-4-(N-succinocarboxamide)-imidazole <=> Fumarate + 1-(5'-Phosphoribosyl)-5-amino-4-imidazolecarboxamide (R04559, EC 4.3.2.2). Catalysed by adenylosuccinate lyase: J451_02950.
  1-(5'-Phosphoribosyl)-5-amino-4-imidazolecarboxamide <=> 1-(5'-Phosphoribosyl)-5-formamido-4-imidazolecarboxamide. 10-Formyltetrahydrofolate + 1-(5'-Phosphoribosyl)-5-amino-4-imidazolecarboxamide <=> Tetrahydrofolate + 1-(5'-Phosphoribosyl)-5-formamido-4-imidazolecarboxamide (R04560, EC 2.1.2.3). Catalysed by phosphoribosylaminoimidazolecarboxamide formyltransferase / IMP cyclohydrolase: J451_12090.
  5'-Phosphoribosylglycinamide <=> 5'-Phosphoribosyl-N-formylglycinamide. Formate + ATP + 5'-Phosphoribosylglycinamide <=> ADP + Orthophosphate + 5'-Phosphoribosyl-N-formylglycinamide (R06974, EC 6.3.1.21). Catalysed by phosphoribosylglycinamide formyltransferase 2: purT (J451_11965).
  2-Octaprenyl-6-methoxy-1,4-benzoquinone <=> 2-Octaprenyl-3-methyl-6-methoxy-1,4-benzoquinone. 2-Octaprenyl-6-methoxy-1,4-benzoquinone + S-Adenosyl-L-methionine <=> 2-Octaprenyl-3-methyl-6-methoxy-1,4-benzoquinone + S-Adenosyl-L-homocysteine (R04990). Catalysed by demethylmenaquinone methyltransferase / 2-methoxy-6-polyprenyl-1,4-benzoquinol methylase: ubiE.
  2-Octaprenyl-3-methyl-5-hydroxy-6-methoxy-1,4-benzoquinone <=> Ubiquinone-8. 2-Octaprenyl-3-methyl-5-hydroxy-6-methoxy-1,4-benzoquinone + S-Adenosyl-L-methionine <=> Ubiquinone-8 + S-Adenosyl-L-homocysteine (R05614, EC 2.1.1.64). Catalysed by 2-polyprenyl-6-hydroxyphenyl methylase / 3-demethylubiquinone-9 3-methyltransferase: J451_11675.
  UDP-glucose <=> D-Glucose 1-phosphate. UTP + D-Glucose 1-phosphate <=> Diphosphate + UDP-glucose (R00289, EC 2.7.7.9). Catalysed by UTP--glucose-1-phosphate uridylyltransferase: J451_01455.
  D-Fructose <=> D-Fructose 6-phosphate. ATP + D-Fructose <=> ADP + D-Fructose 6-phosphate (R00760, EC 2.7.1.4). Catalysed by fructokinase: J451_10160.
  Sucrose <=> D-Fructose. Sucrose + H2O <=> D-Fructose + D-Glucose (R00801, EC 3.2.1.26). Catalysed by beta-fructofuranosidase: J451_10165.
  Enzyme N6-(dihydrolipoyl)lysine + NAD+ <=> Enzyme N6-(lipoyl)lysine + NADH + H+ (R07618, EC 1.8.1.4). Catalysed by dihydrolipoyl dehydrogenase: J451_00150.

Other genes on the map:
  J451_04820: thiosulfate sulfurtransferase [K02439; EC 2.8.1.1]
  J451_10035: phosphate acyltransferase [K03621; EC 2.3.1.274]

Modules complete in this genome:
  Valine/isoleucine biosynthesis, pyruvate => valine / 2-oxobutanoate => isoleucine (M00019)
  Cysteine biosynthesis, serine => cysteine (M00021)
  Shikimate pathway, phosphoenolpyruvate + erythrose-4P => chorismate (M00022)
  Tryptophan biosynthesis, chorismate => tryptophan (M00023)
  Histidine biosynthesis, PRPP => histidine (M00026)
  Menaquinone biosynthesis, chorismate (+ polyprenyl-PP) => menaquinol (M00116)
  Ubiquinone biosynthesis, prokaryotes, chorismate (+ polyprenyl-PP) => ubiquinol (M00117)
  Threonine biosynthesis, aspartate => homoserine => threonine (M00018)
  Heme biosynthesis, plants and bacteria, glutamate => heme (M00121)
  Leucine biosynthesis, 2-oxoisovalerate => 2-oxoisocaproate (M00432)

Related pathways:
  Glycolysis / Gluconeogenesis; Citrate cycle (TCA cycle); Pentose phosphate pathway; Ascorbate and aldarate metabolism; Ubiquinone and other terpenoid-quinone biosynthesis; Arginine biosynthesis; Purine metabolism; Alanine, aspartate and glutamate metabolism; Glycine, serine and threonine metabolism; Monobactam biosynthesis; Cysteine and methionine metabolism; Valine, leucine and isoleucine degradation; Valine, leucine and isoleucine biosynthesis; Lysine biosynthesis; Carbapenem biosynthesis; Histidine metabolism; Tryptophan metabolism; Phenylalanine, tyrosine and tryptophan biosynthesis; Novobiocin biosynthesis; Cyanoamino acid metabolism; Starch and sucrose metabolism; Streptomycin biosynthesis; Glycerophospholipid metabolism; Glyoxylate and dicarboxylate metabolism; Butanoate metabolism; Riboflavin metabolism; Pantothenate and CoA biosynthesis; Porphyrin metabolism; Terpenoid backbone biosynthesis; Biosynthesis of various plant secondary metabolites
